ubiquinol-8 biosynthesis (prokaryotic) in Escherichia coli O157:H7 str. Sakai
Subsystem of Escherichia_coli_O157:H7_str._Sakai_Metacyc (JunGeng/Microbiota-D3), a genome-scale metabolic model of Escherichia coli O157:H7 str. Sakai. It holds 8 reactions and 7 genes.

1. 4-hydroxybenzoate octaprenyltransferase, EC 2.5.1.39
   4-Hydroxybenzoate + all-trans-octaprenyl diphosphate -> 3-octaprenyl-4-hydroxybenzoate + diphosphate  (system)
   Genes: ubiA [NP_313050.1]

2. 3-octaprenyl-4-hydroxybenzoate decarboxylase, EC 4.1.1.98
   3-octaprenyl-4-hydroxybenzoate + H+ -> 2-octaprenylphenol + CO2  (system)
   Genes: ubiD [NP_312798.1]

3. 2-octaprenylphenol 6-hydroxylase;2-octaprenylphenol hydroxylase, EC 1.14.13.240
   2-octaprenylphenol + NADPH + oxygen + H+ -> 3-(all-trans-octaprenyl)benzene-1,2-diol + NADP+ + H2O  (system)
   Genes: ubiI [NP_311804.1]

4. 2-octaprenyl-6-hydroxyphenol methylase, EC 2.1.1.222
   3-(all-trans-octaprenyl)benzene-1,2-diol + S-Adenosyl-L-methionine -> 2-methoxy-6-(all-trans-octaprenyl)phenol + S-adenosyl-L-homocysteine + H+  (system)
   Genes: ubiG [NP_311142.1]

5. 2-methoxy-6-(all-trans-octaprenyl)phenol 4-hydroxylase;2-octaprenyl-6-methoxyphenol hydroxylase
   2-methoxy-6-(all-trans-octaprenyl)phenol + NADPH + oxygen + H+ -> NADP+ + 2-methoxy-6-all trans-octaprenyl-1,4-benzoquinol + H2O  (system)
   Genes: ubiH [NP_311805.1]

6. 2-octaprenyl-6-methoxy-1,4-benzoquinone methylase, EC 2.1.1.201
   2-methoxy-6-all trans-octaprenyl-1,4-benzoquinol + S-Adenosyl-L-methionine -> S-adenosyl-L-homocysteine + 6-methoxy-3-methyl-2-all-trans-octaprenyl-1,4-benzoquinol + H+  (system)
   Genes: ubiE [NP_312790.1]

7. 2-octaprenyl-3-methyl-6-methoxy-1,4-benzoquinol hydroxylase;5-demethoxyubiquinol-8 5-hydroxylase, EC 1.14.99.60
   A(H2) + 6-methoxy-3-methyl-2-all-trans-octaprenyl-1,4-benzoquinol + oxygen -> an oxidized electron carrier + 3-demethylubiquinol-8 + H2O  (system)
   Genes: ubiF [NP_308727.1]

8. 3-demethylubiquinone-8 3-O-methyltransferase, EC 2.1.1.64
   3-demethylubiquinol-8 + S-Adenosyl-L-methionine -> S-adenosyl-L-homocysteine + ubiquinol-8 + H+  (system)
   Genes: ubiG [NP_311142.1]

Genes: ubiG, ubiA, ubiD, ubiI, ubiE, ubiH, ubiF